bin48.fa_assembly.RAST.mdl (vicru93/Community-scale-metabolic-modelling-in-AD): Pentose phosphate pathway
Organism: an organism or community that the file does not name
11 reactions and 21 genes.
The model file names no subsystems; reactions are grouped by the subsystem or pathway that their identifiers have in BiGG, VMH, KEGG or MetaCyc, so a group may be only a fragment of its pathway.

1. ATP:D-ribose 5-phosphotransferase, EC 2.7.1.15
   ATP + D-Ribose -> ADP + H+ + ribose-5-phosphate  (cytosol)
   Genes: bin48.fa_assembly.RAST.CDS.214 and bin48.fa_assembly.RAST.CDS.1393 and bin48.fa_assembly.RAST.CDS.1393_mRNA and bin48.fa_assembly.RAST.CDS.214_mRNA

2. D-ribose-5-phosphate aldose-ketose-isomerase, EC 5.3.1.6
   ribose-5-phosphate <-> D-Ribulose5-phosphate  (cytosol)
   Genes: bin48.fa_assembly.RAST.CDS.1052_mRNA and bin48.fa_assembly.RAST.CDS.1052

3. D-Ribulose-5-phosphate 3-epimerase, EC 5.1.3.1
   D-Ribulose5-phosphate <-> D-Xylulose5-phosphate  (cytosol)
   Genes: bin48.fa_assembly.RAST.CDS.499 and bin48.fa_assembly.RAST.CDS.499_mRNA

4. Sedoheptulose-7-phosphate:D-glyceraldehyde-3-phosphate glycolaldehyde transferase, EC 2.2.1.1
   Glyceraldehyde3-phosphate + Sedoheptulose7-phosphate <-> ribose-5-phosphate + D-Xylulose5-phosphate  (cytosol)
   Genes: bin48.fa_assembly.RAST.CDS.2193 and bin48.fa_assembly.RAST.CDS.2193_mRNA

5. ATP:2-dehydro-3-deoxy-D-gluconate 6-phosphotransferase, EC 2.7.1.178, 2.7.1.45
   ATP + 2-keto-3-deoxygluconate -> ADP + H+ + 2-Keto-3-deoxy-6-phosphogluconate  (cytosol)
   Genes: bin48.fa_assembly.RAST.CDS.733 and bin48.fa_assembly.RAST.CDS.733_mRNA

6. 6-Phospho-D-glucono-1,5-lactone lactonohydrolase, EC 3.1.1.31
   H2O + 6-phospho-D-glucono-1-5-lactone -> H+ + 6-Phospho-D-gluconate  (cytosol)
   Genes: bin48.fa_assembly.RAST.CDS.2340

7. 6-Phospho-D-gluconate:NADP+ 2-oxidoreductase (decarboxylating), EC 1.1.1.44, 1.1.1.351
   NADP + 6-Phospho-D-gluconate -> NADPH + CO2 + D-Ribulose5-phosphate  (cytosol)
   Genes: bin48.fa_assembly.RAST.CDS.2192 and bin48.fa_assembly.RAST.CDS.2192_mRNA

8. 2-deoxy-D-ribose-5-phosphate acetaldehyde-lyase (D-glyceraldehyde-3-phosphate-forming), EC 4.1.2.4
   deoxyribose-5-phosphate <-> Acetaldehyde + Glyceraldehyde3-phosphate  (cytosol)
   Genes: bin48.fa_assembly.RAST.CDS.1023 and bin48.fa_assembly.RAST.CDS.1023_mRNA

9. sedoheptulose-7-phosphate:D-glyceraldehyde-3-phosphate glyceronetransferase, EC 2.2.1.2
   Glyceraldehyde3-phosphate + Sedoheptulose7-phosphate <-> D-fructose-6-phosphate + D-Erythrose4-phosphate  (cytosol)
   Genes: bin48.fa_assembly.RAST.CDS.1137 and bin48.fa_assembly.RAST.CDS.1137_mRNA and bin48.fa_assembly.RAST.CDS.2066 and bin48.fa_assembly.RAST.CDS.2066_mRNA

10. Deoxyribokinase, EC 2.7.1.15
   ADP + H+ + deoxyribose-5-phosphate <-> ATP + Thyminose  (cytosol)
   Genes: bin48.fa_assembly.RAST.CDS.214 and bin48.fa_assembly.RAST.CDS.1393 and bin48.fa_assembly.RAST.CDS.1393_mRNA and bin48.fa_assembly.RAST.CDS.214_mRNA

11. 2-Deoxy-D-ribose 1-phosphate 1,5-phosphomutase, EC 5.4.2.7
   deoxyribose-5-phosphate -> deoxyribose-1-phosphate  (cytosol)